Pathway: Carbon metabolism - Thermoanaerobacter sp. X514
KEGG pathway tex01200
Organism: Thermoanaerobacter sp. X514 (Prokaryotes > Bacteria > Clostridia > Thermoanaerobacter)
Genes are placed on KEGG's reference pathway by orthology. The organism may not use every step.
Class: Pathway map

Carbon metabolism is the most basic aspect of life. This map presents an overall view of central carbon metabolism, where the number of carbons is shown for each compound denoted by a circle, excluding a cofactor (CoA, CoM, THF, or THMPT) that is replaced by an asterisk. The map contains carbon utilization pathways of glycolysis (map00010), pentose phosphate pathway (map00030), and citrate cycle (map00020), and six known carbon fixation pathways (map00710 and map00720) as well as some pathways of methane metabolism (map00680). The six carbon fixation pathways are: (1) reductive pentose phosphate cycle (Calvin cycle) in plants and cyanobacteria that perform oxygenic photosynthesis, (2) reductive citrate cycle in photosynthetic green sulfur bacteria and some chemolithoautotrophs, (3) 3-hydroxypropionate bi-cycle in photosynthetic green nonsulfur bacteria, two variants of 4-hydroxybutyrate pathways in Crenarchaeota called (4) hydroxypropionate-hydroxybutyrate cycle and (5) dicarboxylate-hydroxybutyrate cycle, and (6) reductive acetyl-CoA pathway in methanogenic bacteria.

## Glycolysis (Embden-Meyerhof pathway), glucose => pyruvate (module M00001, complete in this genome)
1. alpha-D-Glucose => alpha-D-Glucose 6-phosphate. ATP + alpha-D-Glucose <=> ADP + alpha-D-Glucose 6-phosphate (R01786, EC 2.7.1.2). Catalysed by glucokinase: Teth514_0049, Teth514_0992, Teth514_1061.
2. alpha-D-Glucose 6-phosphate <=> D-Fructose 6-phosphate (R13199, EC 5.3.1.9). Catalysed by glucose-6-phosphate isomerase: Teth514_1208.
3. D-Fructose 6-phosphate => D-Fructose 1,6-bisphosphate. ATP + D-Fructose 6-phosphate <=> ADP + D-Fructose 1,6-bisphosphate (R00756, EC 2.7.1.11). Catalysed by 6-phosphofructokinase 1: Teth514_1194; ATP-dependent phosphofructokinase / diphosphate-dependent phosphofructokinase: Teth514_0971.
4. D-Fructose 1,6-bisphosphate <=> Glycerone phosphate + D-Glyceraldehyde 3-phosphate (R01068, EC 4.1.2.13). Catalysed by fructose-bisphosphate aldolase, class II: Teth514_0088, Teth514_1918.
5. Glycerone phosphate <=> D-Glyceraldehyde 3-phosphate. D-Glyceraldehyde 3-phosphate <=> Glycerone phosphate (R01015, EC 5.3.1.1). Catalysed by triosephosphate isomerase (TIM): Teth514_1308.
6. D-Glyceraldehyde 3-phosphate <=> 3-Phospho-D-glyceroyl phosphate. D-Glyceraldehyde 3-phosphate + Orthophosphate + NAD+ <=> 3-Phospho-D-glyceroyl phosphate + NADH + H+ (R01061, EC 1.2.1.12). Catalysed by glyceraldehyde 3-phosphate dehydrogenase (phosphorylating): Teth514_1306.
7. 3-Phospho-D-glyceroyl phosphate <=> 3-Phospho-D-glycerate. ATP + 3-Phospho-D-glycerate <=> ADP + 3-Phospho-D-glyceroyl phosphate (R01512, EC 2.7.2.3). Catalysed by phosphoglycerate kinase: Teth514_1307.
8. 3-Phospho-D-glycerate <=> 2-Phospho-D-glycerate. 2-Phospho-D-glycerate <=> 3-Phospho-D-glycerate (R01518, EC 5.4.2.11, 5.4.2.12). Catalysed by 2,3-bisphosphoglycerate-dependent phosphoglycerate mutase: Teth514_0667; 2,3-bisphosphoglycerate-independent phosphoglycerate mutase: Teth514_1309.
9. 2-Phospho-D-glycerate <=> Phosphoenolpyruvate. 2-Phospho-D-glycerate <=> Phosphoenolpyruvate + H2O (R00658, EC 4.2.1.11). Catalysed by enolase 1/2/3: Teth514_1310.
10. Phosphoenolpyruvate => Pyruvate. ATP + Pyruvate <=> ADP + Phosphoenolpyruvate (R00200, EC 2.7.1.40). Catalysed by pyruvate kinase: Teth514_1195.

## Pentose phosphate pathway, non-oxidative phase, fructose-6P => ribose-5P (module M00007, complete in this genome)
1. D-Fructose 6-phosphate + D-Glyceraldehyde 3-phosphate <=> D-Erythrose 4-phosphate + D-Xylulose 5-phosphate (R01067, EC 2.2.1.1). Catalysed by transketolase: Teth514_0968, Teth514_0969, Teth514_1923, Teth514_1924.
2. D-Erythrose 4-phosphate + D-Fructose 6-phosphate <=> Sedoheptulose 7-phosphate + D-Glyceraldehyde 3-phosphate. Sedoheptulose 7-phosphate + D-Glyceraldehyde 3-phosphate <=> D-Erythrose 4-phosphate + D-Fructose 6-phosphate (R08575, EC 2.2.1.2). Catalysed by transaldolase: Teth514_1110, Teth514_1925.
3. Sedoheptulose 7-phosphate + D-Glyceraldehyde 3-phosphate <=> D-Ribose 5-phosphate + D-Xylulose 5-phosphate (R01641, EC 2.2.1.1). Catalysed by transketolase: Teth514_0968, Teth514_0969, Teth514_1923, Teth514_1924.
4. D-Xylulose 5-phosphate <=> D-Ribulose 5-phosphate. D-Ribulose 5-phosphate <=> D-Xylulose 5-phosphate (R01529, EC 5.1.3.1). Catalysed by ribulose-phosphate 3-epimerase: Teth514_1747.
5. D-Ribulose 5-phosphate <=> D-Ribose 5-phosphate. D-Ribose 5-phosphate <=> D-Ribulose 5-phosphate (R01056, EC 5.3.1.6). Catalysed by ribose 5-phosphate isomerase B: Teth514_0098, Teth514_1922.

## Glycine cleavage system (module M00621, complete in this genome)
1. Glycine + Lipoylprotein <=> [Protein]-S8-aminomethyldihydrolipoyllysine + CO2 (R03425, EC 1.4.4.2). Catalysed by glycine cleavage system P protein (glycine dehydrogenase) subunit 1: Teth514_0230; glycine cleavage system P protein (glycine dehydrogenase) subunit 2: Teth514_0229.
2. [Protein]-S8-aminomethyldihydrolipoyllysine + Tetrahydrofolate <=> Dihydrolipoylprotein + 5,10-Methylenetetrahydrofolate + Ammonia (R04125, EC 2.1.2.10). Catalysed by glycine cleavage system T protein (aminomethyltransferase): Teth514_0232.
3. Dihydrolipoylprotein => Lipoylprotein. Dihydrolipoylprotein + NAD+ <=> Lipoylprotein + NADH + H+ (R03815, EC 1.8.1.4). Catalysed by dihydrolipoyl dehydrogenase: Teth514_0234, Teth514_2038.
4. From the substrate of step 2: Glycine + Tetrahydrofolate => Ammonia + 5,10-Methylenetetrahydrofolate. Glycine + Tetrahydrofolate + NAD+ <=> 5,10-Methylenetetrahydrofolate + Ammonia + CO2 + NADH + H+ (R01221, EC 1.4.1.27). Catalysed by glycine cleavage system P protein (glycine dehydrogenase) subunit 1: Teth514_0230; glycine cleavage system P protein (glycine dehydrogenase) subunit 2: Teth514_0229; dihydrolipoyl dehydrogenase: Teth514_0234, Teth514_2038; glycine cleavage system T protein (aminomethyltransferase): Teth514_0232; glycine cleavage system H protein: Teth514_0231.

## Pyruvate oxidation, pyruvate => acetyl-CoA (module M00307, complete in this genome)
1. Pyruvate + Thiamin diphosphate => 2-(alpha-Hydroxyethyl)thiamine diphosphate. Reaction R00014. No gene is listed for this step.
2. 2-(alpha-Hydroxyethyl)thiamine diphosphate + Enzyme N6-(lipoyl)lysine => [Dihydrolipoyllysine-residue acetyltransferase] S-acetyldihydrolipoyllysine + Thiamin diphosphate. Reaction R03270. No gene is listed for this step.
3. [Dihydrolipoyllysine-residue acetyltransferase] S-acetyldihydrolipoyllysine => Acetyl-CoA + Enzyme N6-(dihydrolipoyl)lysine. Acetyl-CoA + Enzyme N6-(dihydrolipoyl)lysine <=> CoA + [Dihydrolipoyllysine-residue acetyltransferase] S-acetyldihydrolipoyllysine (R02569, EC 2.3.1.12). Catalysed by pyruvate dehydrogenase E2 component (dihydrolipoyllysine-residue acetyltransferase): Teth514_2030.
Alternative to steps 1-3: Pyruvate => Acetyl-CoA. Pyruvate + CoA + NAD+ <=> Acetyl-CoA + CO2 + NADH + H+ (R00209, EC 1.2.1.104). Catalysed by dihydrolipoyl dehydrogenase: Teth514_0234, Teth514_2038; pyruvate dehydrogenase E2 component (dihydrolipoyllysine-residue acetyltransferase): Teth514_2030. Alternatively: 2 Reduced ferredoxin + Acetyl-CoA + CO2 + 2 H+ <=> 2 Oxidized ferredoxin + Pyruvate + CoA (R01196, EC 1.2.7.1, 1.2.7.11). Catalysed by 2-oxoglutarate/2-oxoacid ferredoxin oxidoreductase subunit alpha: Teth514_0942, Teth514_1587; 2-oxoglutarate/2-oxoacid ferredoxin oxidoreductase subunit beta: Teth514_0943, Teth514_1588; pyruvate-ferredoxin/flavodoxin oxidoreductase: Teth514_0384, Teth514_0781. Alternatively: Pyruvate + CoA + Oxidized flavodoxin <=> Acetyl-CoA + CO2 + Reduced flavodoxin (R10866, EC 1.2.8.1). Catalysed by pyruvate-ferredoxin/flavodoxin oxidoreductase: Teth514_0384, Teth514_0781.
4. Enzyme N6-(dihydrolipoyl)lysine => Enzyme N6-(lipoyl)lysine. Enzyme N6-(dihydrolipoyl)lysine + NAD+ <=> Enzyme N6-(lipoyl)lysine + NADH + H+ (R07618, EC 1.8.1.4). Catalysed by dihydrolipoyl dehydrogenase: Teth514_0234, Teth514_2038.

## Cysteine biosynthesis, serine => cysteine (module M00021, complete in this genome)
1. L-Serine => O-Acetyl-L-serine. L-Serine + Acetyl-CoA <=> O-Acetyl-L-serine + CoA (R00586, EC 2.3.1.30). Catalysed by serine O-acetyltransferase: Teth514_0845.
2. O-Acetyl-L-serine + Hydrogen sulfide => L-Cysteine. O-Acetyl-L-serine + Hydrogen sulfide <=> L-Cysteine + Acetate (R00897, EC 2.5.1.47). Catalysed by cysteine synthase: Teth514_0771, Teth514_1150, Teth514_1448.

## Phosphate acetyltransferase-acetate kinase pathway, acetyl-CoA => acetate (module M00579, complete in this genome)
1. Acetyl-CoA <=> Acetyl phosphate. Acetyl-CoA + Orthophosphate <=> CoA + Acetyl phosphate (R00230, EC 2.3.1.8). Catalysed by phosphate acetyltransferase: Teth514_1732; putative phosphotransacetylase: Teth514_1947.
2. Acetyl phosphate <=> Acetate. ATP + Acetate <=> ADP + Acetyl phosphate (R00315, EC 2.7.2.1). Catalysed by acetate kinase: Teth514_1731, Teth514_1936.

## Pentose phosphate pathway (Pentose phosphate cycle) (module M00004, partly present)
1. beta-D-Glucose 6-phosphate => D-Glucono-1,5-lactone 6-phosphate. beta-D-Glucose 6-phosphate + NADP+ <=> D-Glucono-1,5-lactone 6-phosphate + NADPH + H+ (R02736, EC 1.1.1.363, 1.1.1.49). Catalysed by glucose-6-phosphate 1-dehydrogenase: Teth514_1417. Alternatively: beta-D-Glucose 6-phosphate + NAD+ <=> D-Glucono-1,5-lactone 6-phosphate + NADH + H+ (R10907, EC 1.1.1.363). Catalysed by glucose-6-phosphate 1-dehydrogenase: Teth514_1417.
2. D-Glucono-1,5-lactone 6-phosphate => 6-Phospho-D-gluconate. Reaction R02035. No gene is listed for this step.
3. 6-Phospho-D-gluconate => D-Ribulose 5-phosphate. 6-Phospho-D-gluconate + NADP+ <=> D-Ribulose 5-phosphate + CO2 + NADPH + H+ (R01528, EC 1.1.1.44). Catalysed by 6-phosphogluconate dehydrogenase: Teth514_0139, Teth514_1081, Teth514_1416. Alternatively: 6-Phospho-D-gluconate + NAD+ <=> D-Ribulose 5-phosphate + CO2 + NADH + H+ (R10221, EC 1.1.1.343). Catalysed by 6-phosphogluconate dehydrogenase: Teth514_0139, Teth514_1081, Teth514_1416.
4. D-Ribulose 5-phosphate <=> D-Xylulose 5-phosphate. Reaction R01529 (Teth514_1747), as in step 4 of module M00007.
5. From the product of step 3: D-Ribulose 5-phosphate <=> D-Ribose 5-phosphate. Reaction R01056 (Teth514_0098, Teth514_1922), as in step 5 of module M00007.
6. D-Ribose 5-phosphate + D-Xylulose 5-phosphate <=> Sedoheptulose 7-phosphate + D-Glyceraldehyde 3-phosphate. Reaction R01641 (Teth514_0968, Teth514_0969, Teth514_1923, Teth514_1924), as in step 3 of module M00007.
7. Sedoheptulose 7-phosphate + D-Glyceraldehyde 3-phosphate <=> D-Erythrose 4-phosphate + D-Fructose 6-phosphate. Reaction R08575 (Teth514_1110, Teth514_1925), as in step 2 of module M00007.
8. D-Erythrose 4-phosphate + D-Xylulose 5-phosphate <=> D-Fructose 6-phosphate + D-Glyceraldehyde 3-phosphate. Reaction R01067 (Teth514_0968, Teth514_0969, Teth514_1923, Teth514_1924), as in step 1 of module M00007.
9. D-Fructose 6-phosphate <=> alpha-D-Glucose 6-phosphate. Reaction R13199 (Teth514_1208), as in step 2 of module M00001.
10. alpha-D-Glucose 6-phosphate <=> beta-D-Glucose 6-phosphate (R02739, EC 5.3.1.9). Catalysed by glucose-6-phosphate isomerase: Teth514_1208.

## Serine biosynthesis, glycerate-3P => serine (module M00020, partly present)
1. 3-Phospho-D-glycerate => 3-Phosphonooxypyruvate. 3-Phospho-D-glycerate + NAD+ <=> 3-Phosphonooxypyruvate + NADH + H+ (R01513, EC 1.1.1.95). Catalysed by D-3-phosphoglycerate dehydrogenase / 2-oxoglutarate reductase: Teth514_1916, Teth514_2306.
2. 3-Phosphonooxypyruvate => O-Phospho-L-serine. Reaction R04173. No gene is listed for this step.
3. O-Phospho-L-serine => L-Serine. O-Phospho-L-serine + H2O <=> L-Serine + Orthophosphate (R00582, EC 3.1.3.3). Catalysed by phosphoserine phosphatase: Teth514_1600.

## Citrate cycle, first carbon oxidation, oxaloacetate => 2-oxoglutarate (module M00010, partly present)
1. Oxaloacetate + Acetyl-CoA <=> Citrate. Reaction R00351. No gene is listed for this step.
2. Citrate => Isocitrate. Citrate <=> cis-Aconitate + H2O (R01325, EC 4.2.1.3). Catalysed by aconitate hydratase: Teth514_0416. Then: Isocitrate <=> cis-Aconitate + H2O (R01900, EC 4.2.1.3). Catalysed by aconitate hydratase: Teth514_0416. Alternatively: Citrate <=> Isocitrate (R01324, EC 4.2.1.3). Catalysed by aconitate hydratase: Teth514_0416.
3. Isocitrate => 2-Oxoglutarate. Isocitrate + NADP+ <=> Oxalosuccinate + NADPH + H+ (R01899, EC 1.1.1.42). Catalysed by isocitrate dehydrogenase: Teth514_0327. Then: Oxalosuccinate <=> 2-Oxoglutarate + CO2 (R00268, EC 1.1.1.42). Catalysed by isocitrate dehydrogenase: Teth514_0327. Alternatively: Isocitrate + NADP+ <=> 2-Oxoglutarate + CO2 + NADPH + H+ (R00267, EC 1.1.1.42). Catalysed by isocitrate dehydrogenase: Teth514_0327.

## Propanoyl-CoA metabolism, propanoyl-CoA => succinyl-CoA (module M00741, partly present)
1. Propanoyl-CoA => (S)-Methylmalonyl-CoA. Reaction R01859. No gene is listed for this step.
2. (S)-Methylmalonyl-CoA => (R)-Methylmalonyl-CoA. (R)-Methylmalonyl-CoA <=> (S)-Methylmalonyl-CoA (R02765, EC 5.1.99.1). Catalysed by methylmalonyl-CoA/ethylmalonyl-CoA epimerase: Teth514_1852.
3. (R)-Methylmalonyl-CoA <=> Succinyl-CoA (R00833, EC 5.4.99.2). Catalysed by methylmalonyl-CoA mutase, N-terminal domain: Teth514_1855; methylmalonyl-CoA mutase, C-terminal domain: Teth514_1854.

## Further reactions
Fumarate <=> (S)-Malate. (S)-Malate <=> Fumarate + H2O (R01082, EC 4.2.1.2). Catalysed by fumarate hydratase subunit alpha: Teth514_1779; fumarate hydratase subunit beta: Teth514_1778.
(2S)-Ethylmalonyl-CoA <=> (2R)-Ethylmalonyl-CoA (R09979, EC 5.1.99.1). Catalysed by methylmalonyl-CoA/ethylmalonyl-CoA epimerase: Teth514_1852.
D-Erythrose 4-phosphate + Glycerone phosphate => Sedoheptulose 1,7-bisphosphate. Sedoheptulose 1,7-bisphosphate <=> Glycerone phosphate + D-Erythrose 4-phosphate (R01829, EC 4.1.2.13). Catalysed by fructose-bisphosphate aldolase, class II: Teth514_0088, Teth514_1918.
Pyruvate => Phosphoenolpyruvate. ATP + Pyruvate + Orthophosphate <=> AMP + Phosphoenolpyruvate + Diphosphate (R00206, EC 2.7.9.1). Catalysed by pyruvate, orthophosphate dikinase: Teth514_1351.
Succinyl-CoA <=> 2-Oxoglutarate. 2 Reduced ferredoxin + Succinyl-CoA + CO2 + 2 H+ <=> 2 Oxidized ferredoxin + 2-Oxoglutarate + CoA (R01197, EC 1.2.7.11, 1.2.7.3). Catalysed by 2-oxoglutarate/2-oxoacid ferredoxin oxidoreductase subunit alpha: Teth514_0942, Teth514_1587; 2-oxoglutarate/2-oxoacid ferredoxin oxidoreductase subunit beta: Teth514_0943, Teth514_1588; 2-oxoglutarate ferredoxin oxidoreductase subunit delta: Teth514_0941, Teth514_1586; 2-oxoglutarate ferredoxin oxidoreductase subunit gamma: Teth514_0944, Teth514_1589.
Glycine => L-Serine. 5,10-Methylenetetrahydrofolate + Glycine + H2O <=> Tetrahydrofolate + L-Serine (R00945, EC 2.1.2.1). Catalysed by glycine hydroxymethyltransferase: Teth514_1008.
(S)-Malate <=> Pyruvate. (S)-Malate + NAD+ <=> Pyruvate + CO2 + NADH + H+ (R00214, EC 1.1.1.38). Catalysed by malate dehydrogenase (oxaloacetate-decarboxylating): Teth514_0830.
CO2 <=> CO. CO + H2O + 2 Oxidized ferredoxin <=> CO2 + 2 Reduced ferredoxin + 2 H+ (R07157, EC 1.2.7.4). Catalysed by anaerobic carbon-monoxide dehydrogenase iron sulfur subunit: Teth514_0560.
Formate + Tetrahydrofolate => 10-Formyltetrahydrofolate. Tetrahydrofolate + Formate + ATP <=> ADP + Orthophosphate + 10-Formyltetrahydrofolate (R00943, EC 6.3.4.3). Catalysed by formate--tetrahydrofolate ligase: Teth514_0795.
10-Formyltetrahydrofolate => 5,10-Methenyltetrahydrofolate. 5,10-Methenyltetrahydrofolate + H2O <=> 10-Formyltetrahydrofolate + H+ (R01655, EC 3.5.4.9). Catalysed by methylenetetrahydrofolate dehydrogenase (NADP+) / methenyltetrahydrofolate cyclohydrolase: Teth514_1535; methenyltetrahydrofolate cyclohydrolase: Teth514_0400.
5,10-Methenyltetrahydrofolate => 5,10-Methylenetetrahydrofolate. 5,10-Methylenetetrahydrofolate + NADP+ <=> 5,10-Methenyltetrahydrofolate + NADPH (R01220, EC 1.5.1.5). Catalysed by methylenetetrahydrofolate dehydrogenase (NADP+) / methenyltetrahydrofolate cyclohydrolase: Teth514_1535.
5,10-Methylenetetrahydrofolate => 5-Methyltetrahydrofolate. 5-Methyltetrahydrofolate + NAD+ <=> 5,10-Methylenetetrahydrofolate + NADH + H+ (R07168, EC 1.5.1.54). Catalysed by methylenetetrahydrofolate reductase (NADH): Teth514_1210.
2-Dehydro-3-deoxy-6-phospho-D-gluconate <=> D-Glyceraldehyde 3-phosphate + Pyruvate (R05605, EC 4.1.2.14). Catalysed by 2-dehydro-3-deoxyphosphogluconate aldolase / (4S)-4-hydroxy-2-oxoglutarate aldolase: Teth514_0129, Teth514_0137.
Oxaloacetate => Phosphoenolpyruvate. ATP + Oxaloacetate <=> ADP + Phosphoenolpyruvate + CO2 (R00341, EC 4.1.1.49). Catalysed by phosphoenolpyruvate carboxykinase (ATP): Teth514_1285.
D-Ribose 5-phosphate <=> 5-Phospho-alpha-D-ribose 1-diphosphate. ATP + D-Ribose 5-phosphate <=> AMP + 5-Phospho-alpha-D-ribose 1-diphosphate (R01049, EC 2.7.6.1). Catalysed by ribose-phosphate pyrophosphokinase: Teth514_0587.
D-Glyceraldehyde => D-Glycerate. D-Glyceraldehyde + H2O + Oxidized ferredoxin <=> D-Glycerate + H+ + Reduced ferredoxin (R08571, EC 1.2.7.5). Catalysed by aldehyde:ferredoxin oxidoreductase: Teth514_1380.
2-Oxoglutarate => Succinyl-CoA. 2-Oxoglutarate + CoA + NAD+ <=> Succinyl-CoA + CO2 + NADH + H+ (R08549, EC 1.2.1.105). Catalysed by dihydrolipoyl dehydrogenase: Teth514_0234, Teth514_2038.
alpha-D-Glucose 6-phosphate <=> beta-D-Fructose 6-phosphate (R02740, EC 5.3.1.9). Catalysed by glucose-6-phosphate isomerase: Teth514_1208.
L-Serine => Ammonia + Pyruvate. L-Serine <=> Pyruvate + Ammonia (R00220, EC 4.3.1.17). Catalysed by L-serine dehydratase: Teth514_1420, Teth514_1421.
Ammonia => Carbamoyl phosphate. ATP + Ammonia + HCO3- <=> ADP + Carbamoyl phosphate + H2O (R00150, EC 2.7.2.2). Catalysed by carbamate kinase: Teth514_0485.
D-Gluconic acid => 6-Phospho-D-gluconate. ATP + D-Gluconic acid <=> ADP + 6-Phospho-D-gluconate (R01737, EC 2.7.1.12). Catalysed by gluconokinase: Teth514_1084.

## Modules complete in this genome
Cysteine biosynthesis, serine => cysteine (M00021)
Glycolysis, core module involving three-carbon compounds (M00002)
PRPP biosynthesis, ribose-5P => PRPP (M00005)
Glycolysis (Embden-Meyerhof pathway), glucose => pyruvate (M00001)
Pentose phosphate pathway, non-oxidative phase, fructose-6P => ribose-5P (M00007)
Glycine cleavage system (M00621)
Phosphate acetyltransferase-acetate kinase pathway, acetyl-CoA => acetate (M00579)
Pyruvate oxidation, pyruvate => acetyl-CoA (M00307)
